A KEGG organism pathway
Organism: Phytohabitans suffuscus (Prokaryotes > Bacteria > Actinomycetota > Phytohabitans)
Projected from a reference pathway through KEGG orthologs, so not all of it need apply to this organism.

Reaction sequence 1:
1) Sulfate => Adenylyl sulfate. ATP + Sulfate <=> Diphosphate + Adenylyl sulfate (R00529, EC 2.7.7.4). Catalysed by sulfate adenylyltransferase subunit 1: Psuf_026290; sulfate adenylyltransferase subunit 2: Psuf_026300; sulfate adenylyltransferase: Psuf_042240.
2) Adenylyl sulfate => 3'-Phosphoadenylyl sulfate. ATP + Adenylyl sulfate <=> ADP + 3'-Phosphoadenylyl sulfate (R00509, EC 2.7.1.25). Catalysed by adenylylsulfate kinase: Psuf_042230.
3) 3'-Phosphoadenylyl sulfate => Sulfite. Thioredoxin + 3'-Phosphoadenylyl sulfate <=> Thioredoxin disulfide + Sulfite + Adenosine 3',5'-bisphosphate (R02021, EC 1.8.4.8). Catalysed by phosphoadenosine phosphosulfate reductase: cysH (Psuf_043570).
4) Sulfite => Hydrogen sulfide. Hydrogen sulfide + 3 NADP+ + 3 H2O <=> Sulfite + 3 NADPH + 3 H+ (R00858, EC 1.8.1.2). Catalysed by sulfite reductase (NADPH) flavoprotein alpha-component: Psuf_079930. Alternatively: Hydrogen sulfide + 6 Oxidized ferredoxin + 3 H2O <=> Sulfite + 6 Reduced ferredoxin + 6 H+ (R00859, EC 1.8.7.1). Catalysed by sulfite reductase (ferredoxin): nirA (Psuf_043550).

Further reactions:
  Hydrogen sulfide => L-Cysteine. O-Acetyl-L-serine + Hydrogen sulfide <=> L-Cysteine + Acetate (R00897, EC 2.5.1.47). Catalysed by cysteine synthase: cysK (Psuf_036260), Psuf_042690.

Other genes on the map:
  Psuf_068450: membrane protein [K16937; EC 1.8.5.2]
  Psuf_072760: hypothetical protein [K16937; EC 1.8.5.2]
  Psuf_083480: membrane protein [K16937; EC 1.8.5.2]

Name of this pathway: Sulfur cycle - Phytohabitans suffuscus
KEGG pathway psuu01320
Class: Pathway map

Sulfur is one of the six most common chemical elements CHNOPS that constitute living organisms. This map shows a biogeochemical cycle of sulfur compounds and how different microorganisms are responsible for chemical transformations under different environments including atmospheric, hydrospheric and lithospheric environments. Details of chemical reactions and responsible enzymes are shown in map00920 for Sulfur metabolism. Here chemical transformations are represented by KEGG modules, including sulfur reduction from elemental sulfur to hydrogen sulfide by sulfur-reducing bacteria and archaea, sulfide oxidation from hydrogen sulfide to elemental sulfur by sulfur-oxidizing phototrophs, sulfur oxidataion from thiosulfate to sulfate by sulfur-oxidizing chemotrophs, dissimilatory sulfate reduction by sulfate-reducing bacteria and archaea, and assimilatory sulfate reduction by both prokaryotes and eukaryotes excluding animals.

Modules complete in this genome:
  Cysteine biosynthesis, serine => cysteine (M00021)
  Assimilatory sulfate reduction, sulfate => H2S (M00176)
